One subsystem of EMBL GEMs Atlantibacter hermannii NBRC 105704, a genome-scale metabolic model of Atlantibacter hermannii NBRC 105704: 9 reactions and 15 genes.
The model file names no subsystems; reactions are grouped by the subsystem or pathway that their identifiers have in BiGG, VMH, KEGG or MetaCyc, so a group may be only a fragment of its pathway.

- L-Alanine ⇌ D-Alanine in the cytosol. Alanine racemase (EC 5.1.1.1), encoded by alr or dadX.
- D-Alanine + Flavin adenine dinucleotide oxidized + H2O → Flavin adenine dinucleotide reduced + Ammonium + Pyruvate in the cytosol. D-Amino acid dehydrogenase (EC 1.4.99.1), encoded by I6G45_RS07200.
- 2-Oxoglutarate + L-Alanine ⇌ L-Glutamate + Pyruvate in the cytosol. L-alanine transaminase (EC 2.6.1.2), encoded by I6G45_RS09255 or I6G45_RS13895 or alaC.
- 2-Oxoglutarate + L-Aspartate ⇌ L-Glutamate + Oxaloacetate in the cytosol. Aspartate transaminase (EC 2.6.1.1), encoded by I6G45_RS05060 or pdxR or I6G45_RS08735 or I6G45_RS12480.
- L-Asparagine + H2O → L-Aspartate + Ammonium in the periplasm. L-asparaginase (EC 3.5.1.38), encoded by ansB.
- L-Asparagine + H2O → L-Aspartate + Ammonium in the cytosol. L-asparaginase (EC 3.5.1.38), encoded by ansB or ansA.
- L-Aspartate + ATP + L-Glutamine + H2O → AMP + L-Asparagine + L-Glutamate + H+ + Diphosphate in the cytosol. Asparagine synthase (glutamine-hydrolysing) (EC 6.3.5.4), encoded by asnB.
- L-Aspartate + ATP + Ammonium → AMP + L-Asparagine + H+ + Diphosphate in the cytosol. Asparagine synthetase (EC 6.3.1.1), encoded by asnA.
- L-Aspartate → Fumarate + Ammonium in the cytosol. L-aspartase (EC 4.3.1.1), encoded by aspA.

Genes: alr, dadX, I6G45_RS09255, I6G45_RS13895, alaC, ansB, ansA, asnB, asnA, aspA, I6G45_RS05060, pdxR, I6G45_RS08735, I6G45_RS12480, I6G45_RS07200

Subsystem: Alanine and Aspartate Metabolism